One subsystem of AGORA2 Helicobacter pylori Hp H 42, a genome-scale metabolic model of Helicobacter pylori Hp H 42, version 2.01: 13 reactions and 8 genes.
Reactions are grouped by the subsystem they have in other AGORA2 strains.

- gamma-Coniceine + NADPH ⇌ Coniine + NADP+ in the cytoplasm. Gamma-Coniceine reductase, encoded by WP_001169312.1.
- Caffeoyl-CoA + Pelargonidin 3,5-di-beta-D-glucoside ⇌ CoA + H+ + Pelargonidin 3-glucoside 5-caffeoylglucoside in the cytoplasm. hydroxycinnamoyl-CoA:anthocyanidin 3,5-diglucoside 5-O-glucoside-6-O-hydroxycinnamoyltransferase, encoded by AYS20_RS03375.
- Caffeoyl-CoA + Delphinidin 3,5-diglucoside ⇌ CoA + Delphinidin 3-glucoside 5-caffoyl-glucoside + H+ in the cytoplasm. hydroxycinnamoyl-CoA:anthocyanidin 3,5-diglucoside 5-O-glucoside-6-O-hydroxycinnamoyltransferase, encoded by AYS20_RS03375.
- 4-coumaroyl-CoA(4-) + Pelargonidin 3,5-di-beta-D-glucoside ⇌ Pelargonidin 3-O-beta-D-glucoside 5-O-(6-coumaroyl-beta-D-glucoside) + CoA in the cytoplasm. hydroxycinnamoyl-CoA:anthocyanidin 3,5-diglucoside 5-O-glucoside-6-O-hydroxycinnamoyltransferase, encoded by AYS20_RS03375.
- 4-coumaroyl-CoA(4-) + Delphinidin 3,5-diglucoside ⇌ Delphinidin 3-O-beta-D-glucoside 5-O-(6-coumaroyl-beta-D-glucoside) + CoA in the cytoplasm. hydroxycinnamoyl-CoA:anthocyanidin 3,5-diglucoside 5-O-glucoside-6-O-hydroxycinnamoyltransferase, encoded by AYS20_RS03375.
- Caffeoyl-CoA + Cyanin ⇌ Cyanidin 3-glucoside 5-caffeoylglucoside + CoA + H+ in the cytoplasm. hydroxycinnamoyl-CoA:anthocyanidin 3,5-diglucoside 5-O-glucoside-6-O-hydroxycinnamoyltransferase, encoded by AYS20_RS03375.
- 4-coumaroyl-CoA(4-) + Cyanin ⇌ Cyanidin 3-O-beta-D-glucoside 5-O-(6-coumaroyl-beta-D-glucoside) + CoA in the cytoplasm. hydroxycinnamoyl-CoA:anthocyanidin 3,5-diglucoside 5-O-glucoside-6-O-hydroxycinnamoyltransferase, encoded by AYS20_RS03375.
- anthranilate + Malonyl-CoA ⇌ CoA + N-Malonylanthranilate in the cytoplasm. Malonyl-CoA:anthranilate N-malonyltransferase, encoded by AYS20_RS03105.
- 16-Methoxy-2,3-dihydro-3-hydroxytabersonine + S-Adenosyl-L-methionine ⇌ S-Adenosyl-L-homocysteine + Deacetoxyvindoline + H+ in the cytoplasm. S-adenosyl-L-methionine:16-methoxy-2,3-dihydro-3-hydroxytabersonine N-methyltransferase, encoded by AYS20_RS02045 or WP_000062740.1.
- S-Adenosyl-L-methionine + Apigenin ⇌ Acacetin + S-Adenosyl-L-homocysteine + H+ in the cytoplasm. S-Adenosyl-L-methionine:5,7,4-trihydroxyflavone 4-O-methyltransferase, encoded by AYS20_RS03925.
- NAD+ + (R)-Mandelate ⇌ Benzoylformate + H+ + NADH in the cytoplasm. (R)-mandelate:NAD+ 2-oxidoreductase, encoded by WP_000860969.1 or AYS20_RS06180.
- H2O + NAD+ + (R)-(+)-Citronellal ⇌ Citronellate + 2 H+ + NADH in the cytoplasm. (R)-(+)-Citronellal:NAD+ Oxidoreductase, encoded by AYS20_RS06180 or WP_000860969.1.
- H2O + NAD+ + (S)-3,7-Dimethyloct-6-enal ⇌ Citronellate + 2 H+ + NADH in the cytoplasm. (S)-(-)-Citronellal:NAD+ Oxidoreductase, encoded by AYS20_RS06180 or WP_000860969.1.

Subsystem: Flavonoid, isoflavonoid, and polyphenol metabolism